One subsystem of lane121s003953_shovill (franciscozorrilla/soil_auxo), a genome-scale metabolic model of an organism or community that the file does not name: 12 reactions and 3 genes.
The model file names no subsystems; reactions are grouped by the subsystem or pathway that their identifiers have in BiGG, VMH, KEGG or MetaCyc, so a group may be only a fragment of its pathway.

- Gly asn L + H2O <-> L-Asparagine + Glycine in the cytosol. Aminopeptidase, no gene assigned.
- Gly asp L + H2O <-> L-Aspartate + Glycine in the cytosol. Aminopeptidase, no gene assigned.
- Ala L asp L + H2O <-> L-Alanine + L-Aspartate in the cytosol. Aminopeptidase, no gene assigned.
- L-Alanine + H2O + Nicotinamide adenine dinucleotide -> H+ + Nicotinamide adenine dinucleotide - reduced + Ammonium + Pyruvate in the cytosol. L-alanine dehydrogenase (EC 1.4.1.1), encoded by contig00001_509.
- H2O + H+ + Met L ala L C8H16N2O3S <-> L-Alanine + L-Methionine in the cytosol. Aminopeptidase, no gene assigned.
- Ala L glu L + H2O <-> L-Alanine + L-Glutamate in the cytosol. Aminopeptidase, no gene assigned.
- Gly glu L + H2O <-> L-Glutamate + Glycine in the cytosol. Aminopeptidase, no gene assigned.
- Gly pro L C7H12N2O3 + H2O -> Glycine + H+ + L-Proline in the cytosol. Aminopeptidase, no gene assigned.
- H2O + Adenosine 3',5'-bisphosphate -> AMP + Phosphate in the cytosol. 3',5'-bisphosphate nucleotidase, no gene assigned.
- L-Aspartate 4-semialdehyde + H+ + Nicotinamide adenine dinucleotide phosphate - reduced + Putrescine -> Carboxyspermidine + H2O + Nicotinamide adenine dinucleotide phosphate in the cytosol. Carboxyspermidine dehydrogenase (EC 1.5.1.43), encoded by contig00004_105.
- Carboxyspermidine + H+ -> CO2 + Spermidine in the cytosol. Carboxynorspermidine decarboxylase (EC 4.1.1.96), encoded by contig00004_104.
- H2O + L-Threonine O-3-phosphate <-> Phosphate + L-Threonine in the cytosol. Phospho-threonine phosphatase, no gene assigned.

Subsystem: Amino Acid Metabolism